One subsystem of SRR9275015.asm1 (Gibbons-Lab/2021_microbiome_course_data), a genome-scale metabolic model of an organism or community that the file does not name: 10 reactions and 1 gene.
The model file names no subsystems; reactions are grouped by the subsystem or pathway that their identifiers have in BiGG, VMH, KEGG or MetaCyc, so a group may be only a fragment of its pathway.

reaction | equation | compartment | EC | gene rule | PMID
TNT nitroreductase 4 Hydroxylamino 2 6 dinitrotoluene | H+ + 2 NADPH + 2 4 6 Trinitrotoluene → 4 Hydroxylamino 2 6 dinitrotoluene + H2O + 2 NADP+ | cytosol | - | k141_41_14 | -
2 4 6 dinitrotoluene meisenheimer dihydrideTNT derived hydroxylamines condensation | 4 Hydroxylamino 2 6 dinitrotoluene + 2 4 6 trinitrotoluene Meisenheimer dihydride complex → N N bis 3 5 dinitrotolyl amine + H2O + Nitrite | cytosol | - | none (spontaneous) | -
N N bis 3 5 dinitrotolyl  amine extrusion pump | N N bis 3 5 dinitrotolyl amine [cytosol] + H+ [periplasm] → N N bis 3 5 dinitrotolyl amine [extracellular space] + H+ [cytosol] | several | - | - | -
TNT nitroreductase 4 Hydroxylamino 2 6 dinitrotoluene | H+ + 2 NADH + 2 4 6 Trinitrotoluene → 4 Hydroxylamino 2 6 dinitrotoluene + H2O + 2 NAD+ | cytosol | - | k141_41_14 | -
TNT nitroreductase 2 Hydroxylamino 4 6 dinitrotoluene | H+ + 2 NADPH + 2 4 6 Trinitrotoluene → 2 Hydroxylamino 4 6 dinitrotoluene + H2O + 2 NADP+ | cytosol | - | k141_41_14 | -
2 4 6 dinitrotoluene meisenheimer dihydrideTNT derived hydroxylamines condensation | 2 Hydroxylamino 4 6 dinitrotoluene + 2 4 6 trinitrotoluene Meisenheimer dihydride complex → N 2 methyl 3 5 dinitrophenyl 4 methyl 3 5 dinitroaniline + H2O + Nitrite | cytosol | - | none (spontaneous) | -
N  2 methyl 3 5 dinitrophenyl  4 methyl 3 5 dinitroaniline extrusion pump | N 2 methyl 3 5 dinitrophenyl 4 methyl 3 5 dinitroaniline [cytosol] + H+ [periplasm] → N 2 methyl 3 5 dinitrophenyl 4 methyl 3 5 dinitroaniline [extracellular space] + H+ [cytosol] | several | - | - | -
TNT nitroreductase 2 Hydroxylamino 4 6 dinitrotoluene | H+ + 2 NADH + 2 4 6 Trinitrotoluene → 2 Hydroxylamino 4 6 dinitrotoluene + H2O + 2 NAD+ | cytosol | - | k141_41_14 | -
TNT nitroreductase Meisenheimer monohydride complex forming | H+ + NADPH + 2 2 4 6 Trinitrotoluene → NADP+ + 2 2 4 6 Trinitrotoluene Meisenheimer monohydride complex | cytosol | - | - | -
TNT nitroreductase Meisenheimer dihydride complex forming | H+ + NADPH + 2 2 4 6 Trinitrotoluene Meisenheimer monohydride complex → NADP+ + 2 2 4 6 trinitrotoluene Meisenheimer dihydride complex | cytosol | - | - | -

Subsystem: Xenobiotic tolerance